One subsystem of Vibrio_cholerae_O1_biovar_eltor_str._N16961_SEED_model (yw595/SEED), a genome-scale metabolic model of Vibrio cholerae O1 biovar El Tor str. N16961: 7 reactions and 7 genes.

- Pyruvate + L-Aspartate4-semialdehyde -> 2 H2O + H+ + Dihydrodipicolinate in the cytosol. L-Aspartate-4-semialdehyde hydro-lyase (adding pyruvate and (EC 4.2.1.52), encoded by peg.2129.
- NADP + tetrahydrodipicolinate <-> NADPH + H+ + Dihydrodipicolinate in the cytosol. 2,3,4,5-Tetrahydrodipicolinate:NADP+ oxidoreductase (EC 1.3.1.26), encoded by peg.2362.
- H2O + N-Succinyl-L-2,6-diaminopimelate <-> Succinate + LL-2,6-Diaminopimelate in the cytosol. N-Succinyl-LL-2,6-diaminoheptanedioate amidohydrolase (EC 3.5.1.18), encoded by peg.2124.
- LL-2,6-Diaminopimelate <-> meso-2,6-Diaminopimelate in the cytosol. LL-2,6-Diaminoheptanedioate 2-epimerase (EC 5.1.1.7), encoded by peg.4226.
- H+ + meso-2,6-Diaminopimelate -> CO2 + L-Lysine in the cytosol. meso-2,6-Diaminoheptanedioate carboxy-lyase (EC 4.1.1.20), encoded by peg.124.
- H2O + Succinyl-CoA + tetrahydrodipicolinate <-> CoA + N-Succinyl-L-2-amino-6-oxopimelate in the cytosol. Succinyl-CoA:2,3,4,5-tetrahydropyridine-2,6-dicarboxylate (EC 2.3.1.117), encoded by peg.2301.
- 2-Oxoglutarate + N-Succinyl-L-2,6-diaminopimelate <-> L-Glutamate + N-Succinyl-L-2-amino-6-oxopimelate in the cytosol. N-Succinyl-L-2,6-diaminoheptanedioate:2-ocoglytarate (EC 2.6.1.17), encoded by peg.2587.

Genes: peg.124, peg.4226, peg.2129, peg.2124, peg.2301, peg.2362, peg.2587

Subsystem: Lysine Biosynthesis DAP Pathway